Phenylalanine metabolism in Campylobacter coli 151 9
Subsystem of AGORA2 Campylobacter coli 151 9, a genome-scale metabolic model of Campylobacter coli 151 9, version 2.01. It holds 11 reactions and 14 genes.

reaction | equation | compartment | EC | gene rule | PMID
DDPA: 3-deoxy-D-arabino-heptulosonate 7-phosphate synthetase | D-Erythrose 4-phosphate + H2O + Phosphoenolpyruvate -> 2-Dehydro-3-deoxy-D-arabino-heptonate 7-phosphate + phosphate | cytosol | 4.1.2.15 | unknown gene and CCO8_RS05505 and unknown gene | -
DHQS: 3-dehydroquinate synthase | 2-Dehydro-3-deoxy-D-arabino-heptonate 7-phosphate -> 3-Dehydroquinate + phosphate | cytosol | 4.2.3.4 | CCO8_RS04140 or WP_002779005.1 | -
DHQTi: 3-dehydroquinate dehydratase, irreversible | 3-Dehydroquinate -> 3-Dehydroshikimate + H2O | cytosol | 4.2.1.10 | CCO8_RS02000 or WP_002782122.1 | -
SHK3Dr: shikimate dehydrogenase | 3-Dehydroshikimate + H+ + NADPH <-> NADP+ + Shikimate | cytosol | 1.1.1.25 | CCO8_RS03845 or WP_002783127.1 | -
SHKK: shikimate kinase | ATP + Shikimate -> ADP + H+ + Shikimate 5-phosphate | cytosol | 2.7.1.71 | 887285.3.951_1.peg | -
PSCVT: 3-phosphoshikimate 1-carboxyvinyltransferase | Phosphoenolpyruvate + Shikimate 5-phosphate <-> 5-O-(1-Carboxyvinyl)-3-phosphoshikimate + phosphate | cytosol | 2.5.1.19 | 887285.3.182_6.peg | -
CHORS: chorismate synthase | 5-O-(1-Carboxyvinyl)-3-phosphoshikimate -> chorismate + phosphate | cytosol | 4.2.3.5 | 887285.3.814_9.peg | -
CHORM: chorismate mutase | chorismate -> Prephenate | cytosol | 5.4.99.5 | 887285.3.303_10_13.peg | -
LARGNAT: L-arogenate:2-oxoglutarate aminotransferase | L-Arogenate + Oxaloacetate <-> L-aspartate + Prephenate | cytosol | 2.6.1.57 | 887285.3.1005_21.peg or 887285.3.1041_21.peg or 887285.3.302_17_20.peg or 887285.3.302_17_20.peg | -
PPNDH: prephenate dehydratase | H+ + Prephenate -> CO2 + H2O + keto-phenylpyruvate | cytosol | 4.2.1.51 | 887285.3.303_10_13.peg | -
PHETA1: Phenylalanine Transaminase | 2-Oxoglutarate + L-phenylalanine <-> L-glutamate + keto-phenylpyruvate | cytosol | 2.6.1.1, 2.6.1.42, 2.6.1.5, 2.6.1.57, 2.6.1.58, 2.6.1.9 | 887285.3.1005_21.peg or 887285.3.1041_21.peg or 887285.3.302_17_20.peg or 887285.3.302_17_20.peg | -